A KEGG organism pathway
Organism: Bacillus sp. FJAT-18017 (Prokaryotes > Bacteria > Bacilli > Bacillus)
Projected from a reference pathway through KEGG orthologs, so not all of it need apply to this organism.
Only part of this genome's gene assignments is listed here.

[Reactions]
- Sulfur-carrier protein => Adenylyl-[sulfur-carrier protein]. Sulfur-carrier protein + ATP <=> Adenylyl-[sulfur-carrier protein] + Diphosphate (R07459, EC 2.7.7.73). Catalysed by sulfur carrier protein ThiS adenylyltransferase: AM500_03690.
- 4-Amino-5-hydroxymethyl-2-methylpyrimidine diphosphate + 2-(2-Carboxy-4-methylthiazol-5-yl)ethyl phosphate => Thiamin monophosphate. 4-Amino-5-hydroxymethyl-2-methylpyrimidine diphosphate + 2-(2-Carboxy-4-methylthiazol-5-yl)ethyl phosphate <=> Thiamin monophosphate + Diphosphate + CO2 (R10712, EC 2.5.1.3). Catalysed by thiamine-phosphate pyrophosphorylase: thiE (AM500_13755).
- Thiamin monophosphate => Thiamine. Thiamin monophosphate + H2O <=> Thiamine + Orthophosphate (R02135, EC 3.1.3.1). Catalysed by alkaline phosphatase: AM500_03560.
- 4-Amino-5-hydroxymethyl-2-methylpyrimidine diphosphate + 4-Methyl-5-(2-phosphooxyethyl)thiazole => Thiamin monophosphate. 4-Amino-5-hydroxymethyl-2-methylpyrimidine diphosphate + 4-Methyl-5-(2-phosphooxyethyl)thiazole <=> Diphosphate + Thiamin monophosphate (R03223, EC 2.5.1.3). Catalysed by thiamine-phosphate pyrophosphorylase: thiE.
- Thiamin diphosphate => Thiamin triphosphate. Thiamin diphosphate + ADP <=> Thiamin triphosphate + AMP (R11319, EC 2.7.4.3). Catalysed by adenylate kinase: AM500_00125.
- [Enzyme]-cysteine + L-Cysteine => [Enzyme]-S-sulfanylcysteine. [Enzyme]-cysteine + L-Cysteine <=> [Enzyme]-S-sulfanylcysteine + L-Alanine (R07460, EC 2.8.1.7). Catalysed by cysteine desulfurase: AM500_07690, AM500_08665.

The pathway described above: Thiamine metabolism - Bacillus sp. FJAT-18017
KEGG pathway bacf00730
Class: Metabolism > Metabolism of cofactors and vitamins

[Modules complete in this genome]
- Thiamine salvage pathway, HMP/HET => TMP (M00899)
